Pentose phosphate pathway in an organism or community that the file does not name
Subsystem of IGbbb08_BG11_FBA_withMedia (igorshribeiro/dissertacao-ufma), a genome-scale metabolic model of an organism or community that the file does not name. It holds 9 reactions and 11 genes.
The model file names no subsystems; reactions are grouped by the subsystem or pathway that their identifiers have in BiGG, VMH, KEGG or MetaCyc, so a group may be only a fragment of its pathway.

- 2-Keto-3-deoxy-6-phosphogluconate → Pyruvate + Glyceraldehyde3-phosphate in the cytosol. 2-dehydro-3-deoxy-D-gluconate-6-phosphate D-glyceraldehyde-3-phosphate-lyase (EC 4.1.2.-, 4.1.2.14), encoded by gene_1947.
- Glyceraldehyde3-phosphate + Sedoheptulose7-phosphate ⇌ D-fructose-6-phosphate + D-Erythrose4-phosphate in the cytosol. sedoheptulose-7-phosphate:D-glyceraldehyde-3-phosphate glyceronetransferase (EC 2.2.1.2), encoded by gene_136 and gene_2541.
- Glyceraldehyde3-phosphate + Sedoheptulose7-phosphate ⇌ ribose-5-phosphate + D-Xylulose5-phosphate in the cytosol. Sedoheptulose-7-phosphate:D-glyceraldehyde-3-phosphate glycolaldehyde transferase (EC 2.2.1.1), encoded by gene_1502.
- ribose-5-phosphate ⇌ D-Ribulose5-phosphate in the cytosol. D-ribose-5-phosphate aldose-ketose-isomerase (EC 5.3.1.6), encoded by gene_2506.
- D-Ribulose5-phosphate ⇌ D-Xylulose5-phosphate in the cytosol. D-Ribulose-5-phosphate 3-epimerase (EC 5.1.3.1), encoded by gene_892.
- ATP + ribose-5-phosphate ⇌ AMP + H+ + PRPP in the cytosol. ATP:D-ribose-5-phosphate diphosphotransferase (EC 2.7.6.1), encoded by gene_1927 and gene_1977.
- deoxyribose-5-phosphate ⇌ Acetaldehyde + Glyceraldehyde3-phosphate in the cytosol. 2-deoxy-D-ribose-5-phosphate acetaldehyde-lyase (D-glyceraldehyde-3-phosphate-forming) (EC 4.1.2.4), encoded by gene_1312.
- H2O + 6-phospho-D-glucono-1-5-lactone → H+ + 6-Phospho-D-gluconate in the cytosol. 6-Phospho-D-glucono-1,5-lactone lactonohydrolase (EC 3.1.1.31), encoded by gene_1779.
- NADP + 6-Phospho-D-gluconate → NADPH + CO2 + D-Ribulose5-phosphate in the cytosol. 6-Phospho-D-gluconate:NADP+ 2-oxidoreductase (decarboxylating) (EC 1.1.1.44, 1.1.1.351), encoded by gene_2033 or gene_2033.

Genes: gene_1947, gene_2506, gene_892, gene_1779, gene_136, gene_2541, gene_1927, gene_1977, gene_2033, gene_1502, gene_1312